Phenylalanine metabolism in an organism or community that the file does not name
Subsystem of Model Exported from COBRA Toolbox (LucianaMartins26/DielModels), a genome-scale metabolic model of an organism or community that the file does not name. It holds 13 reactions and 52 genes.
The model file names no subsystems; reactions are grouped by the subsystem or pathway that their identifiers have in BiGG, VMH, KEGG or MetaCyc, so a group may be only a fragment of its pathway.

1. L-Phenylalanine:2-oxoglutarate aminotransferase (R00694)
   2_Oxoglutarate + L_Phenylalanine ⇌ L_Glutamate + Phenylpyruvate  (cytosol)
   Genes: 102605614 or (102586777 and 102590152 and 102578536 and 102584172 and 102594104 and 102586039 and 102606206) or 102597587 or (102579446 and 102589321) or (102591539 and 102605189) or 102601259

2. Phenylpyruvate:oxygen oxidoreductase (hydroxylating,decarboxylating) (R01372)
   Oxygen + Phenylpyruvate → CO2 + 2_Hydroxyphenylacetate  (cytosol)
   Genes: 102595018 and 102584109

3. Phenyllactate:NAD+ oxidoreductase (R01370)
   NAD+ + Phenyllactate ⇌ NADH + H+ + Phenylpyruvate  (cytosol)
   Genes: 102590277

4. Phenylpyruvate keto-enol-isomerase (R01378)
   Phenylpyruvate ⇌ 2_Hydroxy_3_phenylpropenoate  (cytosol)
   Genes: 102602878 and 102582498

5. (S)-3-hydroxyacyl-CoA:NAD+ oxidoreductase (R06941)
   NAD+ + (3S)_3_Hydroxyadipyl_CoA ⇌ NADH + H+ + 3_Oxoadipyl_CoA  (cytosol)
   Genes: 102593138

6. L-Phenylalanine carboxy-lyase (R00699)
   L_Phenylalanine ⇌ CO2 + Phenethylamine  (cytosol)

7. Phenethylamine:oxygen oxidoreductase (deaminating) (R02613)
   H2O + Oxygen + Phenethylamine ⇌ NH3 + Hydrogen peroxide + Phenylacetaldehyde  (cytosol)
   Genes: 102591556 and 102600413 and 102605322 and 102584319 and 102586593 and 102578904 and 102580758 and 102586410 and 102603512 and 102583802 and 102581835

8. Phenylacetaldehyde:NAD+ oxidoreductase (R02536)
   H2O + NAD+ + Phenylacetaldehyde → NADH + H+ + Phenylacetic acid  (cytosol)

9. Aldehyde:NADP+ oxidoreductase (R02537)
   H2O + NADP+ + Phenylacetaldehyde ⇌ H+ + NADPH + Phenylacetic acid  (cytosol)

10. S-Adenosyl-L-methionine:caffeoyl-CoA 3-O-methyltransferase (R01942)
   S_Adenosyl_L_methionine + Caffeoyl_CoA → S_Adenosyl_L_homocysteine + Feruloyl_CoA  (cytosol)
   Genes: 102586472 and 102586332 and 102595685 and 102578946 and 102599242 and 102586657 and 102585995

11. L-Phenylalanine ammonia-lyase (R00697)
   L_Phenylalanine → NH3 + trans_Cinnamate  (cytosol)
   Genes: 102585026 and 102596343 and 102595248 and 102585357 and 102597781 and 102582618 and 102605661 and 102596891 and 102596017 and 107057661 and 102587888

12. L-Phenylalanine:oxygen 2-oxidoreductase (decarboxylating) (R00698)
   Oxygen + L_Phenylalanine ⇌ CO2 + 2_Phenylacetamide  (cytosol)

13. 2-phenylacetamide amidohydrolase (R02540)
   H2O + 2_Phenylacetamide → NH3 + Phenylacetic acid  (cytosol)
   Genes: 102592174 and 102579686 and 107063080

Genes: 102605614, 102586777, 102590152, 102578536, 102584172, 102594104, 102586039, 102606206, 102597587, 102579446, 102589321, 102591539, 102605189, 102601259, 102595018, 102584109, 102590277, 102602878, 102582498, 102592174, 102579686, 107063080, 102591556, 102600413, 102605322, 102584319, 102586593, 102578904, 102580758, 102586410, 102603512, 102583802, 102581835, 102593138, 102586472, 102586332, 102595685, 102578946, 102599242, 102586657, 102585995, 102585026, 102596343, 102595248, 102585357, 102597781, 102582618, 102605661, 102596891, 102596017, 107057661, 102587888